Cardiolipin Biosynthesis CL(14:1(9Z)/14:1(11Z)/15:1(11Z)/27:0) (PW010395)

Organism: Saccharomyces cerevisiae S288C
Source: YMDB

Proteins:
Probable 1-acyl-sn-glycerol-3-phosphate acyltransferase (SLC1, YDL052C, P33333); Glycerol-3-phosphate O-acyltransferase 1 (GPT1, YBL011W, P32784); Glycerol-3-phosphate O-acyltransferase 2 (GPT2, YKR067W, P36148); Lysophospholipid acyltransferase (ALE1, YOR175C, Q08548); CDP-diacylglycerol--glycerol-3-phosphate 3-phosphatidyltransferase (PGS1, YCL004W, P25578); Phosphatidate cytidylyltransferase (CDS1, YBR029C, P38221); Cardiolipin synthase (CRD1, YDL142C, Q07560); Lipase 5 (TGL5, YOR081C, Q12043); Lipase 4 (TGL4, YKR089C, P36165); Phosphatidylglycerophosphatase GEP4, mitochondrial (GEP4, YHR100C, P38812); Taz1p (N1NWI7); Cld1p (N1P9W4); Mitochondrial distribution and morphology protein 35 (MDM35, YKL053C-A, O60200); Mitochondrial distribution and morphology protein 10 (MDM10, YAL010C, P18409); Maintenance of mitochondrial morphology protein 1 (MMM1, YLL006W, P41800); Mitochondrial distribution and morphology protein 34 (MDM34, YGL219C, P53083); Phosphatidate cytidylyltransferase, mitochondrial (TAM41, YGR046W, P53230); Protein UPS1, mitochondrial (UPS1, YLR193C, Q05776); Lysophosphatidic acid:oleoyl-CoA acyltransferase 1 (LOA1, YPR139C, Q06508); Mitochondrial distribution and morphology protein 12 (MDM12, YOL009C, Q92328)

Metabolites:
Coenzyme A; Glycerol 3-phosphate; Pyrophosphate; LPA(16:0/0:0); Cytidine triphosphate; Palmityl-CoA; Dihydroxyacetone phosphate; Cytidine monophosphate; NADPH; NADP; hexadec-2-enoyl-CoA; palmitoyl-CoA; hydron; water; phosphate; PA(16:0/16:1(9Z)); CL(14:1(9Z)/14:1(11Z)/15:1(11Z)/27:0); 1-MLCL(0:0/16:0/16:0/16:0); 2-MLCL(16:0/16:0/16:0/0:0); CDP-DG(14:1(9Z)/14:1(11Z)); CDP-DG(15:1(11Z)/27:0); PA(14:1(9Z)/14:1(11Z)); PGP(16:0/16:0); PG(16:0/16:0); Glycerone phosphate

Reactions of these enzymes among the pathway's metabolites:
1. PA(14:1(9Z)/14:1(11Z)) + Hydrogen Ion + Cytidine triphosphate => Pyrophosphate + CDP-DG(14:1(9Z)/14:1(11Z)); enzyme: Phosphatidate cytidylyltransferase (CDS1), Phosphatidate cytidylyltransferase, mitochondrial (TAM41)
2. CDP-DG(14:1(9Z)/14:1(11Z)) + Glycerol 3-phosphate => PGP(16:0/16:0) + Hydrogen Ion + Cytidine monophosphate; enzyme: CDP-diacylglycerol--glycerol-3-phosphate 3-phosphatidyltransferase (PGS1)
3. PGP(16:0/16:0) + water => phosphate + PG(16:0/16:0); enzyme: Phosphatidylglycerophosphatase GEP4, mitochondrial (GEP4)
4. PG(16:0/16:0) + CDP-DG(15:1(11Z)/27:0) => Cytidine monophosphate + Hydrogen Ion + CL(14:1(9Z)/14:1(11Z)/15:1(11Z)/27:0); enzyme: Cardiolipin synthase (CRD1)
5. CL(14:1(9Z)/14:1(11Z)/15:1(11Z)/27:0) => 1-MLCL(0:0/16:0/16:0/16:0); enzyme: Cld1p (N1P9W4)
6. 2-MLCL(16:0/16:0/16:0/0:0) => CL(14:1(9Z)/14:1(11Z)/15:1(11Z)/27:0); enzyme: Taz1p (N1NWI7)